Pathway: Oxidative phosphorylation - Legionella pneumophila subsp. pneumophila ATCC 43290 (serogroup 12)
KEGG pathway lpe00190
Organism: Legionella pneumophila subsp. pneumophila ATCC 43290 (serogroup 12) (Prokaryotes > Bacteria > other Gammaproteobacteria > Legionella)
Derived from the reference map by orthology, which does not show that the pathway is active here.
Class: Metabolism > Energy metabolism

[Reactions]
- Succinate + Quinone => Fumarate + Hydroquinone. Quinone + Succinate <=> Hydroquinone + Fumarate (R02164, EC 1.3.5.1). Catalysed by succinate dehydrogenase flavoprotein subunit: lp12_0535; succinate dehydrogenase iron-sulfur subunit: lp12_0536; succinate dehydrogenase cytochrome b subunit: lp12_0533; succinate dehydrogenase membrane anchor subunit: lp12_0534.
- Ubiquinone + NADH + H+ => Ubiquinol + NAD+. Ubiquinone + NADH + H+ + 4 H+ <=> Ubiquinol + NAD+ + 4 H+ (R11945, EC 7.1.1.2). Catalysed by NADH-quinone oxidoreductase subunit A: lp12_2780; NADH-quinone oxidoreductase subunit B: lp12_2779; NADH-quinone oxidoreductase subunit C: lp12_2778; NADH-quinone oxidoreductase subunit D: lp12_2777; NADH-quinone oxidoreductase subunit E: lp12_2776; NADH-quinone oxidoreductase subunit F: lp12_2775; NADH-quinone oxidoreductase subunit G: lp12_2774; NADH-quinone oxidoreductase subunit H: lp12_2773; NADH-quinone oxidoreductase subunit I: lp12_2772; NADH-quinone oxidoreductase subunit J: lp12_2771; NADH-quinone oxidoreductase subunit K: lp12_2770; NADH-quinone oxidoreductase subunit L: lp12_2769; NADH-quinone oxidoreductase subunit M: nuoM (lp12_2768); NADH-quinone oxidoreductase subunit N: lp12_2767.

[Other genes on the map]
- lp12_0679: NADH dehydrogenase transmembrane protein [K03885; EC 1.6.5.9]
- lp12_2698: ubiquinol-cytochrome c reductase, iron-sulfur subunit [K00411; EC 7.1.1.8]
- lp12_2697: ubiquinol-cytochrome c reductase, cytochrome b [K00412]
- lp12_2696: ubiquinol-cytochrome c reductase, cytochrome c1 [K00413]
- lp12_0415: protoheme IX farnesyltransferase [K02257; EC 2.5.1.141]
- lp12_2883: cytochrome c oxidase, subunit III [K02276; EC 7.1.1.9]
- lp12_2885: cytochrome c oxidase, subunit I [K02274; EC 7.1.1.9]
- lp12_2886: cytochrome c oxidase, subunit II [K02275; EC 7.1.1.9]
- lp12_2884: cytochrome c oxidase, assembly transmembrane protein CoxG [K02258]
- lp12_0414: cytochrome c oxidase assembly protein [K02259; EC 1.17.99.9]
- lp12_1183: cytochrome D ubiquinol oxidase, subunit I [K00425; EC 7.1.1.7]
- lp12_0203: cytochrome D ubiquinol oxidase subunit I [K00425; EC 7.1.1.7]
- lp12_1184: cytochrome D ubiquinol oxidase, subunit II [K00426; EC 7.1.1.7]
- lp12_0204: cytochrome D ubiquinol oxidase subunit II, cyanide insensitive [K00426; EC 7.1.1.7]
- lp12_2976: F0F1-ATPase subunit alpha, ATP synthase alpha chain [K02111; EC 7.1.2.2, 7.2.2.1]
- lp12_2974: H+-transporting two-sector ATPase, ATP synthase F1 subunit beta [K02112; EC 7.1.2.2, 7.2.2.1]
- lp12_2975: ATP synthase gamma chain, ATP synthase F1 gamma chain [K02115]
- lp12_2977: ATP synthase F1, delta subunit [K02113]
- lp12_2973: ATP synthase epsilon chain, ATP synthase F1 epsilon subunit [K02114]
- lp12_2980: ATP synthase F0, A subunit [K02108]
- lp12_2978: ATP synthase F0, B subunit [K02109]
- lp12_2979: ATP synthase F0, C subunit [K02110]
- ppa (lp12_2755): inorganic pyrophosphatase [K01507; EC 3.6.1.1]
- lp12_0292: polyphosphate kinase [K00937; EC 2.7.4.1]

[Modules complete in this genome]
- NADH:quinone oxidoreductase, prokaryotes (M00144)
- Succinate dehydrogenase, prokaryotes (M00149)
- Cytochrome bc1 complex respiratory unit (M00151)
- Cytochrome c oxidase, prokaryotes (M00155)
- F-type ATPase, prokaryotes and chloroplasts (M00157)
